Path2Models BMID000000142148: Lipoic acid metabolism
Organism: Shewanella putrefaciens (strain 200)
4 reactions and 2 genes.
The model assigns no subsystems; reactions are grouped by the KEGG pathway of their KEGG reaction, so a group may be only a fragment of its pathway. Arrows are two-way because the pipeline did not curate directions.

1. protein N6-(octanoyl)lysine:sulfur sulfurtransferase, EC 2.8.1.8
   2 5'-deoxyadenosine + 2 L-methionine zwitterion + a [lipoyl-carrier protein] N6-lipoyl-L-lysine <-> 2 S-adenosyl-L-methionine + Protein N6-(octanoyl)lysine + 2 a sulfur acceptor  (intracellular)
   Genes: Sput200_3020
   KEGG R07767

2. octanoyl-[acp]:protein N6-octanoyltransferase, EC 2.3.1.181
   apoprotein + octanoyl-[acyl-carrier protein] <-> Protein N6-(octanoyl)lysine + holo-[acyl-carrier protein]  (intracellular)
   Genes: Sput200_3019
   KEGG R07766

3. lipoyl-[acp]:protein N6-lipoyltransferase, EC 2.3.1.181
   holo-[acyl-carrier protein] + a [lipoyl-carrier protein] N6-lipoyl-L-lysine <-> Lipoyl-[acp] + apoprotein  (intracellular)
   Genes: Sput200_3019
   KEGG R07769

4. octanoyl-[acp]:sulfur sulfurtransferase, EC 2.8.1.8
   2 5'-deoxyadenosine + 2 L-methionine zwitterion + Lipoyl-[acp] <-> 2 S-adenosyl-L-methionine + 2 a sulfur acceptor + octanoyl-[acyl-carrier protein]  (intracellular)
   Genes: Sput200_3020
   KEGG R07768

Genes: Sput200_3020, Sput200_3019